AGORA2 Escherichia coli FDA504: Transport, periplasmatic (part 4 of 6)
Organism: Escherichia coli FDA504
1140 reactions.

reaction | equation | compartment | EC | gene rule | PMID
GLYBtex: glycine betaine diffusion extracellular to periplasm | glycine betaine [extracellular space] <-> glycine betaine [periplasm] | several | - | - | -
GLYBabcpp: Glycine betaine transport via ABC system, periplasmatic | ATP [cytosol] + glycine betaine [periplasm] + H2O [cytosol] -> ADP [cytosol] + glycine betaine [cytosol] + H+ [cytosol] + phosphate [cytosol] | several | - | - | -
GLYBt2rpp: Glycine betaine transport via proton symport, reversible, periplasmatic | glycine betaine [periplasm] + H+ [periplasm] <-> glycine betaine [cytosol] + H+ [cytosol] | several | - | - | -
GLYC3Ptex: Glycerol 3-phosphate diffusion extracellular to periplasm | Glycerol 3-phosphate [extracellular space] <-> Glycerol 3-phosphate [periplasm] | several | - | - | -
GLYC3Pabcpp: sn-Glycerol 3-phosphate transport via ABC system, periplasmatic | ATP [cytosol] + Glycerol 3-phosphate [periplasm] + H2O [cytosol] -> ADP [cytosol] + Glycerol 3-phosphate [cytosol] + H+ [cytosol] + phosphate [cytosol] | several | 3.6.3.20 | - | -
GLYC3Ptipp: glycerol-3-phosphate transport in via proton symport irreversible, periplasmatic | Glycerol 3-phosphate [periplasm] + H+ [periplasm] -> Glycerol 3-phosphate [cytosol] + H+ [cytosol] | several | - | - | -
GLYCYStex: Gly-Cys diffusion extracellular to periplasm | Gly-Cys [extracellular space] <-> Gly-Cys [periplasm] | several | - | - | -
GLYCYSabcpp: Gly-Cys ABC transporter, periplasmatic | ATP [cytosol] + Gly-Cys [periplasm] + H2O [cytosol] -> ADP [cytosol] + Gly-Cys [cytosol] + H+ [cytosol] + phosphate [cytosol] | several | - | - | -
GLYCtex: Glycerol diffusion extracellular to periplasm | Glycerol [extracellular space] <-> Glycerol [periplasm] | several | - | - | -
GLYCtpp: Glycerol Transport via Channel, periplasmatic | Glycerol [cytosol] <-> Glycerol [periplasm] | several | - | - | -
GLYGLNtex: Glycyl-L-glutamine diffusion extracellular to periplasm | Glycyl-L-glutamine [extracellular space] <-> Glycyl-L-glutamine [periplasm] | several | - | - | -
GLYGLNabcpp: Glycyl-L-glutamine transport via ABC system, periplasmatic | ATP [cytosol] + Glycyl-L-glutamine [periplasm] + H2O [cytosol] -> ADP [cytosol] + Glycyl-L-glutamine [cytosol] + H+ [cytosol] + phosphate [cytosol] | several | - | - | -
GLYGLUtex: Glycyl-L-glutamate diffusion extracellular to periplasm | Glycyl-L-glutamate [extracellular space] <-> Glycyl-L-glutamate [periplasm] | several | - | - | -
GLYGLUabcpp: Glycyl-L-glutamate transport via ABC system, periplasmatic | ATP [cytosol] + Glycyl-L-glutamate [periplasm] + H2O [cytosol] -> ADP [cytosol] + Glycyl-L-glutamate [cytosol] + H+ [cytosol] + phosphate [cytosol] | several | - | - | -
GLYLEUtex: Glycylleucine diffusion extracellular to periplasm | Glycylleucine [extracellular space] <-> Glycylleucine [periplasm] | several | - | - | -
GLYLEUPEPT1tcpp: Transport of Glycylleucine by the Apical Pept1 Amino Acid Transporters, periplasmatic | Glycylleucine [periplasm] + H+ [periplasm] -> Glycylleucine [cytosol] + H+ [cytosol] | several | - | - | -
GLYMETtex: Glycyl-L-methionine diffusion extracellular to periplasm | Glycyl-L-methionine [extracellular space] <-> Glycyl-L-methionine [periplasm] | several | - | - | -
GLYMETabcpp: Glycyl-L-methionine transport via ABC system, periplasmatic | ATP [cytosol] + Glycyl-L-methionine [periplasm] + H2O [cytosol] -> ADP [cytosol] + Glycyl-L-methionine [cytosol] + H+ [cytosol] + phosphate [cytosol] | several | - | - | -
GLYPHEtex: Glycylphenylalanine diffusion extracellular to periplasm | Glycylphenylalanine [extracellular space] <-> Glycylphenylalanine [periplasm] | several | - | - | -
GLYPHEabcpp: Glycyl-L-phenylalanine transport via ABC system, periplasmatic | ATP [cytosol] + Glycylphenylalanine [periplasm] + H2O [cytosol] -> ADP [cytosol] + Glycylphenylalanine [cytosol] + H+ [cytosol] + phosphate [cytosol] | several | - | - | -
GLYPROtex: Glycylproline diffusion extracellular to periplasm | Glycylproline [extracellular space] <-> Glycylproline [periplasm] | several | - | - | -
GLYPROabcpp: Glycyl-L-proline transport via ABC system, periplasmatic | ATP [cytosol] + Glycylproline [periplasm] + H2O [cytosol] -> ADP [cytosol] + Glycylproline [cytosol] + H+ [cytosol] + phosphate [cytosol] | several | - | - | -
GLYTYRtex: Glycyl-L-tyrosine diffusion extracellular to periplasm | Glycyl-L-tyrosine [extracellular space] <-> Glycyl-L-tyrosine [periplasm] | several | - | - | -
GLYTYRabcpp: Glycyl-L-tyrosine transport via ABC system, periplasmatic | ATP [cytosol] + Glycyl-L-tyrosine [periplasm] + H2O [cytosol] -> ADP [cytosol] + Glycyl-L-tyrosine [cytosol] + H+ [cytosol] + phosphate [cytosol] | several | - | - | -
GLYtex: Glycine diffusion extracellular to periplasm | Glycine [extracellular space] <-> Glycine [periplasm] | several | - | - | -
GLYt2rpp: Glycine Reversible Transport via Proton Symport, periplasmatic | Glycine [periplasm] + H+ [periplasm] <-> Glycine [cytosol] + H+ [cytosol] | several | - | - | -
GMFL_GLCtex: Gemfibrozil 1-O-Beta-Glucuronide diffusion extracellular to periplasm | Gemfibrozil 1-O-Beta-Glucuronide [extracellular space] <-> Gemfibrozil 1-O-Beta-Glucuronide [periplasm] | several | - | - | -
GMFL_GLCt2pp: Glucuronate transport in via proton symport Gemfibrozil 1-O-Beta-Glucuronide, periplasmatic | Gemfibrozil 1-O-Beta-Glucuronide [periplasm] + H+ [periplasm] -> Gemfibrozil 1-O-Beta-Glucuronide [cytosol] + H+ [cytosol] | several | - | - | -
GMFL_MIII_GLCtex: M3 Glucuronide diffusion extracellular to periplasm | M3 Glucuronide [extracellular space] <-> M3 Glucuronide [periplasm] | several | - | - | -
GMFL_MIII_GLCt2pp: Glucuronate transport in via proton symport M3 Glucuronide, periplasmatic | M3 Glucuronide [periplasm] + H+ [periplasm] -> M3 Glucuronide [cytosol] + H+ [cytosol] | several | - | - | -
GMFL_MIIItepp: beta-glucuronidase reaction product export Gemfibrozil M3 (Benzoic Acid Metabolite), periplasmatic | Gemfibrozil M3 (Benzoic Acid Metabolite) [cytosol] -> Gemfibrozil M3 (Benzoic Acid Metabolite) [periplasm] | several | - | - | -
GMFL_MIIItex: Gemfibrozil M3 (Benzoic Acid Metabolite) diffusion extracellular to periplasm | Gemfibrozil M3 (Benzoic Acid Metabolite) [extracellular space] <-> Gemfibrozil M3 (Benzoic Acid Metabolite) [periplasm] | several | - | - | -
GMFL_MII_GLCtex: M2 Glucuronide diffusion extracellular to periplasm | M2 Glucuronide [extracellular space] <-> M2 Glucuronide [periplasm] | several | - | - | -
GMFL_MII_GLCt2pp: Glucuronate transport in via proton symport M2 Glucuronide, periplasmatic | M2 Glucuronide [periplasm] + H+ [periplasm] -> M2 Glucuronide [cytosol] + H+ [cytosol] | several | - | - | -
GMFL_MIItepp: beta-glucuronidase reaction product export Gemfibrozil M2 (Benzyl Alcohol Metabolite), periplasmatic | Gemfibrozil M2 (Benzyl Alcohol Metabolite) [cytosol] -> Gemfibrozil M2 (Benzyl Alcohol Metabolite) [periplasm] | several | - | - | -
GMFL_MIItex: Gemfibrozil M2 (Benzyl Alcohol Metabolite) diffusion extracellular to periplasm | Gemfibrozil M2 (Benzyl Alcohol Metabolite) [extracellular space] <-> Gemfibrozil M2 (Benzyl Alcohol Metabolite) [periplasm] | several | - | - | -
GMFL_MI_GLCtex: M1 Glucuronide diffusion extracellular to periplasm | M1 Glucuronide [extracellular space] <-> M1 Glucuronide [periplasm] | several | - | - | -
GMFL_MI_GLCt2pp: Glucuronate transport in via proton symport M1 Glucuronide, periplasmatic | M1 Glucuronide [periplasm] + H+ [periplasm] -> M1 Glucuronide [cytosol] + H+ [cytosol] | several | - | - | -
GMFL_MItepp: beta-glucuronidase reaction product export Gemfibrozil M1 (4-Ring Hydroxylated Metabolite), periplasmatic | Gemfibrozil M1 (4-Ring Hydroxylated Metabolite) [cytosol] -> Gemfibrozil M1 (4-Ring Hydroxylated Metabolite) [periplasm] | several | - | - | -
GMFL_MItex: Gemfibrozil M1 (4-Ring Hydroxylated Metabolite) diffusion extracellular to periplasm | Gemfibrozil M1 (4-Ring Hydroxylated Metabolite) [extracellular space] <-> Gemfibrozil M1 (4-Ring Hydroxylated Metabolite) [periplasm] | several | - | - | -
GMFLtepp: beta-glucuronidase reaction product export Gemfibrozil, periplasmatic | Gemfibrozil [cytosol] -> Gemfibrozil [periplasm] | several | - | - | -
GMFLtex: Gemfibrozil diffusion extracellular to periplasm | Gemfibrozil [extracellular space] <-> Gemfibrozil [periplasm] | several | - | - | -
GSNtex: Guanosine diffusion extracellular to periplasm | Guanosine [extracellular space] <-> Guanosine [periplasm] | several | - | - | -
GSNt2rpp: Guanosine Transport in via Proton Symport Reversible, periplasmatic | Guanosine [periplasm] + H+ [periplasm] <-> Guanosine [cytosol] + H+ [cytosol] | several | - | - | -
GTACMPtex: glucuronide-thiomethyl-acetaminophen conjugate diffusion extracellular to periplasm | glucuronide-thiomethyl-acetaminophen conjugate [extracellular space] <-> glucuronide-thiomethyl-acetaminophen conjugate [periplasm] | several | - | - | -
GTACMPt2pp: Glucuronate transport in via proton symport glucuronide-thiomethyl-acetaminophen conjugate, periplasmatic | glucuronide-thiomethyl-acetaminophen conjugate [periplasm] + H+ [periplasm] -> glucuronide-thiomethyl-acetaminophen conjugate [cytosol] + H+ [cytosol] | several | - | - | -
H2Otex: Water diffusion extracellular to periplasm | H2O [extracellular space] <-> H2O [periplasm] | several | - | - | -
H2Otpp: H2O Transport via Diffusion, periplasmatic | H2O [periplasm] <-> H2O [cytosol] | several | - | - | -
H2tdpp: hydrogen transport, periplasmatic | Hydrogen [cytosol] <-> Hydrogen [periplasm] | several | - | - | -
H2tex: Hydrogen diffusion extracellular to periplasm | Hydrogen [extracellular space] <-> Hydrogen [periplasm] | several | - | - | -
HDCAtex: Hexadecanoate (n-C16:0) diffusion extracellular to periplasm | Hexadecanoate (n-C16:0) [extracellular space] <-> Hexadecanoate (n-C16:0) [periplasm] | several | - | - | -
HDCAt2pp: Hexadecanoate transport via proton symport, periplasmatic | H+ [periplasm] + Hexadecanoate (n-C16:0) [periplasm] -> H+ [cytosol] + Hexadecanoate (n-C16:0) [cytosol] | several | - | - | -
HEXStex: hexanesulfonate diffusion extracellular to periplasm | hexanesulfonate [extracellular space] <-> hexanesulfonate [periplasm] | several | - | - | -
HEXSabcpp: hexanesulfonate transport via ABC system, periplasmatic | ATP [cytosol] + H2O [cytosol] + hexanesulfonate [periplasm] -> ADP [cytosol] + H+ [cytosol] + hexanesulfonate [cytosol] + phosphate [cytosol] | several | - | - | -
HG2abcpp: Mercury (Hg+2) ABC transporter, periplasmatic | ATP [cytosol] + H2O [cytosol] + Hg2+ [cytosol] -> ADP [cytosol] + H+ [cytosol] + Hg2+ [periplasm] + phosphate [cytosol] | several | - | - | -
HG2tex: Hg2+ diffusion extracellular to periplasm | Hg2+ [extracellular space] <-> Hg2+ [periplasm] | several | - | - | -
HIS_Ltex: L-histidine diffusion extracellular to periplasm | L-histidine [extracellular space] <-> L-histidine [periplasm] | several | - | - | -
HISCAT1pp: Transport of L-Histidine by Y+ Transporter, periplasmatic | L-histidine [cytosol] <-> L-histidine [periplasm] | several | - | - | -
HISabcpp: L-histidine transport via ABC system, periplasmatic | ATP [cytosol] + H2O [cytosol] + L-histidine [periplasm] -> ADP [cytosol] + H+ [cytosol] + L-histidine [cytosol] + phosphate [cytosol] | several | 3.6.3.21 | - | -
HISt2pp: L histidine transport in via proton symport, periplasmatic | H+ [periplasm] + L-histidine [periplasm] -> H+ [cytosol] + L-histidine [cytosol] | several | - | - | -
HST_37_DIGLCtex: Hesperetin 3,7-Diglucuronide diffusion extracellular to periplasm | Hesperetin 3,7-Diglucuronide [extracellular space] <-> Hesperetin 3,7-Diglucuronide [periplasm] | several | - | - | -
HST_37_DIGLCt2pp: Glucuronate transport in via proton symport Hesperetin 3 7-Diglucuronide, periplasmatic | H+ [periplasm] + Hesperetin 3,7-Diglucuronide [periplasm] -> H+ [cytosol] + Hesperetin 3,7-Diglucuronide [cytosol] | several | - | - | -
HST_3GLC_7Stex: Hesperetin 3-O-Glucuronide 7-Sulfate diffusion extracellular to periplasm | Hesperetin 3-O-Glucuronide 7-Sulfate [extracellular space] <-> Hesperetin 3-O-Glucuronide 7-Sulfate [periplasm] | several | - | - | -
HST_3GLC_7St2pp: Glucuronate transport in via proton symport Hesperetin 3-O-Glucuronide 7-Sulfate, periplasmatic | H+ [periplasm] + Hesperetin 3-O-Glucuronide 7-Sulfate [periplasm] -> H+ [cytosol] + Hesperetin 3-O-Glucuronide 7-Sulfate [cytosol] | several | - | - | -
HST_3_GLCtex: Hesperetin 3-O-Glucuronide (Aglycone Of Hesperidin) diffusion extracellular to periplasm | Hesperetin 3-O-Glucuronide (Aglycone Of Hesperidin) [extracellular space] <-> Hesperetin 3-O-Glucuronide (Aglycone Of Hesperidin) [periplasm] | several | - | - | -
HST_3_GLCt2pp: Glucuronate transport in via proton symport Hesperetin 3-O-Glucuronide (Aglycone Of Hesperidin), periplasmatic | H+ [periplasm] + Hesperetin 3-O-Glucuronide (Aglycone Of Hesperidin) [periplasm] -> H+ [cytosol] + Hesperetin 3-O-Glucuronide (Aglycone Of Hesperidin) [cytosol] | several | - | - | -
HST_3_GLCtepp: beta-glucuronidase reaction product export Hesperetin 3-O-Glucuronide (Aglycone Of Hesperidin), periplasmatic | Hesperetin 3-O-Glucuronide (Aglycone Of Hesperidin) [cytosol] -> Hesperetin 3-O-Glucuronide (Aglycone Of Hesperidin) [periplasm] | several | - | - | -
HST_3_Stepp: beta-glucuronidase reaction product export Hesperetin 3-O-Sulfate, periplasmatic | Hesperetin 3-O-Sulfate [cytosol] -> Hesperetin 3-O-Sulfate [periplasm] | several | - | - | -
HST_3_Stex: Hesperetin 3-O-Sulfate diffusion extracellular to periplasm | Hesperetin 3-O-Sulfate [extracellular space] <-> Hesperetin 3-O-Sulfate [periplasm] | several | - | - | -
HST_7GLC_3Stex: Hesperetin 7-O-Glucuronide 3-Sulfate diffusion extracellular to periplasm | Hesperetin 7-O-Glucuronide 3-Sulfate [extracellular space] <-> Hesperetin 7-O-Glucuronide 3-Sulfate [periplasm] | several | - | - | -
HST_7GLC_3St2pp: Glucuronate transport in via proton symport Hesperetin 7-O-Glucuronide 3-Sulfate, periplasmatic | H+ [periplasm] + Hesperetin 7-O-Glucuronide 3-Sulfate [periplasm] -> H+ [cytosol] + Hesperetin 7-O-Glucuronide 3-Sulfate [cytosol] | several | - | - | -
HST_7_GLCtex: Hesperetin 7-O-Glucuronide (Aglycone Of Hesperidin) diffusion extracellular to periplasm | Hesperetin 7-O-Glucuronide (Aglycone Of Hesperidin) [extracellular space] <-> Hesperetin 7-O-Glucuronide (Aglycone Of Hesperidin) [periplasm] | several | - | - | -
HST_7_GLCt2pp: Glucuronate transport in via proton symport Hesperetin 7-O-Glucuronide (Aglycone Of Hesperidin), periplasmatic | H+ [periplasm] + Hesperetin 7-O-Glucuronide (Aglycone Of Hesperidin) [periplasm] -> H+ [cytosol] + Hesperetin 7-O-Glucuronide (Aglycone Of Hesperidin) [cytosol] | several | - | - | -
HST_7_GLCtepp: beta-glucuronidase reaction product export Hesperetin 7-O-Glucuronide (Aglycone Of Hesperidin), periplasmatic | Hesperetin 7-O-Glucuronide (Aglycone Of Hesperidin) [cytosol] -> Hesperetin 7-O-Glucuronide (Aglycone Of Hesperidin) [periplasm] | several | - | - | -
HST_7_Stepp: beta-glucuronidase reaction product export Hesperetin 7-O-Sulfate, periplasmatic | Hesperetin 7-O-Sulfate [cytosol] -> Hesperetin 7-O-Sulfate [periplasm] | several | - | - | -
HST_7_Stex: Hesperetin 7-O-Sulfate diffusion extracellular to periplasm | Hesperetin 7-O-Sulfate [extracellular space] <-> Hesperetin 7-O-Sulfate [periplasm] | several | - | - | -
HSTtepp: beta-glucuronidase reaction product export Hesperetin, periplasmatic | Hesperetin [cytosol] -> Hesperetin [periplasm] | several | - | - | -
HSTtex: Hesperetin diffusion extracellular to periplasm | Hesperetin [extracellular space] <-> Hesperetin [periplasm] | several | - | - | -
HXANtex: Hypoxanthine diffusion extracellular to periplasm | Hypoxanthine [extracellular space] <-> Hypoxanthine [periplasm] | several | - | - | -
HYXNtipp: Hypoxanthine transport irreversible, periplasmatic | Hypoxanthine [periplasm] -> Hypoxanthine [cytosol] | several | - | - | -
Htex: proton diffusion extracellular to periplasm | H+ [extracellular space] <-> H+ [periplasm] | several | - | - | -
IBUPGLUCtex: ibuprofen acyl glucuronide diffusion extracellular to periplasm | ibuprofen acyl glucuronide [extracellular space] <-> ibuprofen acyl glucuronide [periplasm] | several | - | - | -
IBUPGLUCt2pp: Glucuronate transport in via proton symport ibuprofen acyl glucuronide, periplasmatic | H+ [periplasm] + ibuprofen acyl glucuronide [periplasm] -> H+ [cytosol] + ibuprofen acyl glucuronide [cytosol] | several | - | - | -
IBUP_Stepp: beta-glucuronidase reaction product export ibuprofen-S, periplasmatic | ibuprofen-S [cytosol] -> ibuprofen-S [periplasm] | several | - | - | -
IBUP_Stex: ibuprofen-S diffusion extracellular to periplasm | ibuprofen-S [extracellular space] <-> ibuprofen-S [periplasm] | several | - | - | -
IDON_Ltex: L-Idonate diffusion extracellular to periplasm | L-Idonate [extracellular space] <-> L-Idonate [periplasm] | several | - | - | -
IDONt2rpp: L-idonate transport via proton symport, reversible, periplasmatic | H+ [periplasm] + L-Idonate [periplasm] <-> H+ [cytosol] + L-Idonate [cytosol] | several | 3.6.3 | - | -
ILE_Ltex: L-isoleucine diffusion extracellular to periplasm | L-isoleucine [extracellular space] <-> L-isoleucine [periplasm] | several | - | - | -
ILEabcpp: L-isoleucine transport via ABC system, periplasmatic | ATP [cytosol] + H2O [cytosol] + L-isoleucine [periplasm] -> ADP [cytosol] + H+ [cytosol] + L-isoleucine [cytosol] + phosphate [cytosol] | several | - | - | -
ILEt2rpp: L-isoleucine reversible transport via proton symport, periplasmatic | H+ [periplasm] + L-isoleucine [periplasm] <-> H+ [cytosol] + L-isoleucine [cytosol] | several | - | - | -
IMN_GLCtex: Indomethacin Glucuronide diffusion extracellular to periplasm | Indomethacin Glucuronide [extracellular space] <-> Indomethacin Glucuronide [periplasm] | several | - | - | -
IMN_GLCt2pp: Glucuronate transport in via proton symport Indomethacin Glucuronide, periplasmatic | H+ [periplasm] + Indomethacin Glucuronide [periplasm] -> H+ [cytosol] + Indomethacin Glucuronide [cytosol] | several | - | - | -
IMNtepp: beta-glucuronidase reaction product export Indomethacin, periplasmatic | Indomethacin [cytosol] -> Indomethacin [periplasm] | several | - | - | -
IMNtex: Indomethacin diffusion extracellular to periplasm | Indomethacin [extracellular space] <-> Indomethacin [periplasm] | several | - | - | -
IND3ACtex: indole-3-acetate diffusion extracellular to periplasm | indole-3-acetate [extracellular space] <-> indole-3-acetate [periplasm] | several | - | - | -
IND3ACt2rpp: Indole-3-acetate transport in via proton symport reversible, periplasmatic | H+ [periplasm] + indole-3-acetate [periplasm] <-> H+ [cytosol] + indole-3-acetate [cytosol] | several | - | - | -
INDOLEtex: Indole diffusion extracellular to periplasm | Indole [extracellular space] <-> Indole [periplasm] | several | - | - | -
INDOLEt2rpp: Indole transport via proton symport, reversible, periplasmatic | H+ [periplasm] + Indole [periplasm] <-> H+ [cytosol] + Indole [cytosol] | several | - | - | -
INStex: Inosine diffusion extracellular to periplasm | Inosine [extracellular space] <-> Inosine [periplasm] | several | - | - | -
INSt2pp: Inosine Transport in via Proton Symport, Reversible, periplasmatic | H+ [periplasm] + Inosine [periplasm] <-> H+ [cytosol] + Inosine [cytosol] | several | - | - | -
INV_M1tex: Indanyl Glucuronide M1 diffusion extracellular to periplasm | Indanyl Glucuronide M1 [extracellular space] <-> Indanyl Glucuronide M1 [periplasm] | several | - | - | -
INV_M1t2pp: Glucuronate transport in via proton symport Indanyl Glucuronide M1, periplasmatic | H+ [periplasm] + Indanyl Glucuronide M1 [periplasm] -> H+ [cytosol] + Indanyl Glucuronide M1 [cytosol] | several | - | - | -
INVtepp: beta-glucuronidase reaction product export Indinavir, periplasmatic | Indinavir [cytosol] -> Indinavir [periplasm] | several | - | - | -
INVtex: Indinavir diffusion extracellular to periplasm | Indinavir [extracellular space] <-> Indinavir [periplasm] | several | - | - | -
ISETACtex: Isethionic acid diffusion extracellular to periplasm | Isethionic acid [extracellular space] <-> Isethionic acid [periplasm] | several | - | - | -
ISETACabcpp: isethionate transport via ABC system, periplasmatic | ATP [cytosol] + H2O [cytosol] + Isethionic acid [periplasm] -> ADP [cytosol] + H+ [cytosol] + Isethionic acid [cytosol] + phosphate [cytosol] | several | - | - | -
ISNZDtex: Isoniazid diffusion extracellular to periplasm | Isoniazid [extracellular space] <-> Isoniazid [periplasm] | several | - | - | -
ISNZDppp: Isoniazid permease, periplasmatic | Isoniazid [periplasm] <-> Isoniazid [cytosol] | several | - | - | -
ISOSORBIDE_5MN_GLCtex: Isosorbide 5-Mononitrate 2-Beta-D-Glucuronide diffusion extracellular to periplasm | Isosorbide 5-Mononitrate 2-Beta-D-Glucuronide [extracellular space] <-> Isosorbide 5-Mononitrate 2-Beta-D-Glucuronide [periplasm] | several | - | - | -
ISOSORBIDE_5MN_GLCt2pp: Glucuronate transport in via proton symport Isosorbide 5-Mononitrate 2-Beta-D-Glucuronide, periplasmatic | H+ [periplasm] + Isosorbide 5-Mononitrate 2-Beta-D-Glucuronide [periplasm] -> H+ [cytosol] + Isosorbide 5-Mononitrate 2-Beta-D-Glucuronide [cytosol] | several | - | - | -
ISOSORBIDE_5MNtepp: beta-glucuronidase reaction product export Isosorbide 5-Mononitrate, periplasmatic | Isosorbide 5-Mononitrate [cytosol] -> Isosorbide 5-Mononitrate [periplasm] | several | - | - | -
ISOSORBIDE_5MNtex: Isosorbide 5-Mononitrate  diffusion extracellular to periplasm | Isosorbide 5-Mononitrate [extracellular space] <-> Isosorbide 5-Mononitrate [periplasm] | several | - | - | -
KPROFEN_GLCtex: Ketoprofen Glucuronide diffusion extracellular to periplasm | Ketoprofen Glucuronide [extracellular space] <-> Ketoprofen Glucuronide [periplasm] | several | - | - | -
KPROFEN_GLCt2pp: Glucuronate transport in via proton symport Ketoprofen Glucuronide, periplasmatic | H+ [periplasm] + Ketoprofen Glucuronide [periplasm] -> H+ [cytosol] + Ketoprofen Glucuronide [cytosol] | several | - | - | -
KPROFENtepp: beta-glucuronidase reaction product export Ketoprofen (2-(3-Benzoylphenyl)Propionic Acid), periplasmatic | Ketoprofen (2-(3-Benzoylphenyl)Propionic Acid) [cytosol] -> Ketoprofen (2-(3-Benzoylphenyl)Propionic Acid) [periplasm] | several | - | - | -
KPROFENtex: Ketoprofen (2-(3-Benzoylphenyl)Propionic Acid) diffusion extracellular to periplasm | Ketoprofen (2-(3-Benzoylphenyl)Propionic Acid) [extracellular space] <-> Ketoprofen (2-(3-Benzoylphenyl)Propionic Acid) [periplasm] | several | - | - | -
Ktex: potassium diffusion extracellular to periplasm | potassium [extracellular space] <-> potassium [periplasm] | several | - | - | -
Kt1rpp: potassium transport via uniport reversible (facilitated diffusion), periplasmatic | potassium [periplasm] <-> potassium [cytosol] | several | - | - | -
Kt3pp: potassium proton antiporter irreversible, periplasmatic | H+ [periplasm] + potassium [cytosol] -> H+ [cytosol] + potassium [periplasm] | several | - | - | -
LACTLtex: Lactulose diffusion extracellular to periplasm | Lactulose [extracellular space] <-> Lactulose [periplasm] | several | - | - | -
LACTLtpp: Lactulose transport via proton symport, periplasmatic | H+ [periplasm] + Lactulose [periplasm] <-> H+ [cytosol] + Lactulose [cytosol] | several | - | - | -
LAC_Dtex: D-lactate diffusion extracellular to periplasm | D-lactate [extracellular space] <-> D-lactate [periplasm] | several | - | - | -
D_LACt2pp: D-Lactate Transport via Proton Symport, periplasmatic | H+ [periplasm] + D-lactate [periplasm] <-> H+ [cytosol] + D-lactate [cytosol] | several | - | - | -
LAC_Ltex: L-lactate diffusion extracellular to periplasm | L-lactate [extracellular space] <-> L-lactate [periplasm] | several | - | - | -
L_LACt2rpp: L-Lactate Reversible Transport via Proton Symport, periplasmatic | H+ [periplasm] + L-lactate [periplasm] <-> H+ [cytosol] + L-lactate [cytosol] | several | - | - | -
LCTStex: Lactose diffusion extracellular to periplasm | Lactose [extracellular space] <-> Lactose [periplasm] | several | - | - | -
LCTSabcpp: lactose transport via ABC system (import), periplasmatic | ATP [cytosol] + H2O [cytosol] + Lactose [periplasm] -> ADP [cytosol] + H+ [cytosol] + Lactose [cytosol] + phosphate [cytosol] | several | - | - | -
LCTStpp: Lactose transport via proton symport, periplasmatic | H+ [periplasm] + Lactose [periplasm] <-> H+ [cytosol] + Lactose [cytosol] | several | - | - | -
LCYSTtex: L-cysteate(1-) diffusion extracellular to periplasm | L-cysteate(1-) [extracellular space] <-> L-cysteate(1-) [periplasm] | several | - | - | -
LCYSTabcpp: L-cysteate transport via ABC system, periplasmatic | L-cysteate(1-) [periplasm] + ATP [cytosol] + H2O [cytosol] -> L-cysteate(1-) [cytosol] + ADP [cytosol] + H+ [cytosol] + phosphate [cytosol] | several | - | - | -
LEU_Ltex: L-leucine diffusion extracellular to periplasm | L-leucine [extracellular space] <-> L-leucine [periplasm] | several | - | - | -
LEUabcpp: L-leucine transport via ABC system, periplasmatic | ATP [cytosol] + H2O [cytosol] + L-leucine [periplasm] -> ADP [cytosol] + H+ [cytosol] + L-leucine [cytosol] + phosphate [cytosol] | several | - | - | -
LEUt2rpp: L-leucine reversible transport via proton symport, periplasmatic | H+ [periplasm] + L-leucine [periplasm] <-> H+ [cytosol] + L-leucine [cytosol] | several | - | - | -
LST4EXPtepp: beta-glucuronidase reaction product export Losartan-E3174/ losartan-M6, periplasmatic | Losartan-E3174/ losartan-M6 [cytosol] -> Losartan-E3174/ losartan-M6 [periplasm] | several | - | - | -
LST4EXPtex: Losartan-E3174/ losartan-M6 diffusion extracellular to periplasm | Losartan-E3174/ losartan-M6 [extracellular space] <-> Losartan-E3174/ losartan-M6 [periplasm] | several | - | - | -
LSTN1GLUCtex: Losartan-N1-glucuronide diffusion extracellular to periplasm | Losartan-N1-glucuronide [extracellular space] <-> Losartan-N1-glucuronide [periplasm] | several | - | - | -
LSTN1GLUCt2pp: Glucuronate transport in via proton symport Losartan-N1-glucuronide, periplasmatic | H+ [periplasm] + Losartan-N1-glucuronide [periplasm] -> H+ [cytosol] + Losartan-N1-glucuronide [cytosol] | several | - | - | -
LSTNM4tex: Losartan-M4 (glucuronide derivative) diffusion extracellular to periplasm | Losartan-M4 (glucuronide derivative) [extracellular space] <-> Losartan-M4 (glucuronide derivative) [periplasm] | several | - | - | -
LSTNM4t2pp: Glucuronate transport in via proton symport Losartan-M4 (glucuronide derivative), periplasmatic | H+ [periplasm] + Losartan-M4 (glucuronide derivative) [periplasm] -> H+ [cytosol] + Losartan-M4 (glucuronide derivative) [cytosol] | several | - | - | -
LSTNM7tex: Losartan-N2-glucuronide / Losartan-M7 diffusion extracellular to periplasm | Losartan-N2-glucuronide / Losartan-M7 [extracellular space] <-> Losartan-N2-glucuronide / Losartan-M7 [periplasm] | several | - | - | -
LSTNM7t2pp: Glucuronate transport in via proton symport Losartan-N2-glucuronide / Losartan-M7, periplasmatic | H+ [periplasm] + Losartan-N2-glucuronide / Losartan-M7 [periplasm] -> H+ [cytosol] + Losartan-N2-glucuronide / Losartan-M7 [cytosol] | several | - | - | -
LSTNtepp: beta-glucuronidase reaction product export Losartan, periplasmatic | Losartan [cytosol] -> Losartan [periplasm] | several | - | - | -
LSTNtex: Losartan diffusion extracellular to periplasm | Losartan [extracellular space] <-> Losartan [periplasm] | several | - | - | -
M01989tex: Glycodeoxycholic Acid diffusion extracellular to periplasm | Glycodeoxycholic Acid [extracellular space] <-> Glycodeoxycholic Acid [periplasm] | several | - | - | -
MALTHXtex: Maltohexaose diffusion extracellular to periplasm | Maltohexaose [extracellular space] <-> Maltohexaose [periplasm] | several | - | - | -
MALTHXabcpp: maltohexaose transport via ABC system, periplasmatic | ATP [cytosol] + H2O [cytosol] + Maltohexaose [periplasm] -> ADP [cytosol] + H+ [cytosol] + Maltohexaose [cytosol] + phosphate [cytosol] | several | - | - | -
MALTTRtex: maltotriose diffusion extracellular to periplasm | maltotriose [extracellular space] <-> maltotriose [periplasm] | several | - | - | -
MALTTRabcpp: Maltotriose transport via ABC system, periplasmatic | ATP [cytosol] + H2O [cytosol] + maltotriose [periplasm] -> ADP [cytosol] + H+ [cytosol] + maltotriose [cytosol] + phosphate [cytosol] | several | 3.6.3 | - | -
MALTtex: Maltose diffusion extracellular to periplasm | Maltose [extracellular space] <-> Maltose [periplasm] | several | - | - | -
MALTabcpp: maltose transport via ABC system, periplasmatic | ATP [cytosol] + H2O [cytosol] + Maltose [periplasm] -> ADP [cytosol] + H+ [cytosol] + Maltose [cytosol] + phosphate [cytosol] | several | 3.6.3.19 | - | -
MALTptspp: maltose transport via PEP:Pyr PTS, periplasmatic | Maltose [periplasm] + Phosphoenolpyruvate [cytosol] -> Maltose 6-phosphate [cytosol] + Pyruvate [cytosol] | several | - | - | -
MAL_Ltex: (S)-malate(2-) diffusion extracellular to periplasm | L-malate [extracellular space] <-> L-malate [periplasm] | several | - | - | -
MALt2_2pp: Malate transport via proton symport (2 H), periplasmatic | 2 H+ [periplasm] + L-malate [periplasm] -> 2 H+ [cytosol] + L-malate [cytosol] | several | - | - | -
MALt2rpp: L-malate reversible transport via proton symport, periplasmatic | H+ [periplasm] + L-malate [periplasm] <-> H+ [cytosol] + L-malate [cytosol] | several | - | - | -
MAN6Ptex: D-Mannose 6-phosphate diffusion extracellular to periplasm | D-Mannose 6-phosphate [extracellular space] <-> D-Mannose 6-phosphate [periplasm] | several | - | - | -
MAN6Pt6_2pp: Mannose-6-phosphate transport via phosphate antiport, periplasmatic | D-Mannose 6-phosphate [periplasm] + 2 phosphate [cytosol] -> D-Mannose 6-phosphate [cytosol] + 2 phosphate [periplasm] | several | - | - | -
MANTRtex: mannotriose (beta-1,4) diffusion extracellular to periplasm | mannotriose (beta-1,4) [extracellular space] <-> mannotriose (beta-1,4) [periplasm] | several | - | - | -
MANTRabcpp: mannotriose transport via ABC transporter, periplasmatic | ATP [cytosol] + H2O [cytosol] + mannotriose (beta-1,4) [periplasm] -> ADP [cytosol] + H+ [cytosol] + mannotriose (beta-1,4) [cytosol] + phosphate [cytosol] | several | - | - | -
MANtex: D-Mannose diffusion extracellular to periplasm | D-Mannose [extracellular space] <-> D-Mannose [periplasm] | several | - | - | -
MANabcpp: mannose transport via ABC transporter, periplasmatic | ATP [cytosol] + H2O [cytosol] + D-Mannose [periplasm] -> ADP [cytosol] + H+ [cytosol] + D-Mannose [cytosol] + phosphate [cytosol] | several | - | - | -
MANptspp: D-mannose transport via PEP:Pyr PTS, periplasmatic | D-Mannose [periplasm] + Phosphoenolpyruvate [cytosol] -> D-Mannose 6-phosphate [cytosol] + Pyruvate [cytosol] | several | - | - | -
MDZGLCtex: Midazolam-Glucuronide diffusion extracellular to periplasm | Midazolam-Glucuronide [extracellular space] <-> Midazolam-Glucuronide [periplasm] | several | - | - | -
MDZGLCt2pp: Glucuronate transport in via proton symport Midazolam-glucuronide, periplasmatic | H+ [periplasm] + Midazolam-Glucuronide [periplasm] -> H+ [cytosol] + Midazolam-Glucuronide [cytosol] | several | - | - | -
MDZ_GLCtex: Midazolam Glucuronide diffusion extracellular to periplasm | Midazolam Glucuronide [extracellular space] <-> Midazolam Glucuronide [periplasm] | several | - | - | -
MDZ_GLCt2pp: Glucuronate transport in via proton symport Midazolam Glucuronide, periplasmatic | H+ [periplasm] + Midazolam Glucuronide [periplasm] -> H+ [cytosol] + Midazolam Glucuronide [cytosol] | several | - | - | -
MDZtepp: beta-glucuronidase reaction product export Midazolam, periplasmatic | Midazolam [cytosol] -> Midazolam [periplasm] | several | - | - | -
MDZtex: Midazolam diffusion extracellular to periplasm | Midazolam [extracellular space] <-> Midazolam [periplasm] | several | - | - | -
MELIBtex: Melibiose diffusion extracellular to periplasm | Melibiose [extracellular space] <-> Melibiose [periplasm] | several | - | - | -
MELIBt2rpp: Melibiose transport in via symport, reversible, periplasmatic | H+ [periplasm] + Melibiose [periplasm] <-> H+ [cytosol] + Melibiose [cytosol] | several | - | - | -
MEOHtex: methanol diffusion extracellular to periplasm | methanol [extracellular space] <-> methanol [periplasm] | several | - | - | -
MEOHt2pp: Methanol Diffusion, periplasmatic | methanol [periplasm] <-> methanol [cytosol] | several | - | - | -
METALAtex: L-methionyl-L-alanine diffusion extracellular to periplasm | L-methionyl-L-alanine [extracellular space] <-> L-methionyl-L-alanine [periplasm] | several | - | - | -
METALAabcpp: L-methionyl-L-alanine transport via ABC system, periplasmatic | ATP [cytosol] + H2O [cytosol] + L-methionyl-L-alanine [periplasm] -> ADP [cytosol] + H+ [cytosol] + L-methionyl-L-alanine [cytosol] + phosphate [cytosol] | several | - | - | -
METSOX_R_Ltex: L-methionine-R-sulfoxide diffusion extracellular to periplasm | L-methionine-R-sulfoxide [extracellular space] <-> L-methionine-R-sulfoxide [periplasm] | several | - | - | -
METSOX2abcpp: L-methionine R-oxide transport via ABC system, periplasmatic | ATP [cytosol] + H2O [cytosol] + L-methionine-R-sulfoxide [periplasm] -> ADP [cytosol] + H+ [cytosol] + L-methionine-R-sulfoxide [cytosol] + phosphate [cytosol] | several | - | - | -
METSOX_S_Ltex: L-Methionine Sulfoxide diffusion extracellular to periplasm | L-Methionine Sulfoxide [extracellular space] <-> L-Methionine Sulfoxide [periplasm] | several | - | - | -
METSOX1abcpp: L-methionine S-oxide transport via ABC system, periplasmatic | ATP [cytosol] + H2O [cytosol] + L-Methionine Sulfoxide [periplasm] -> ADP [cytosol] + H+ [cytosol] + L-Methionine Sulfoxide [cytosol] + phosphate [cytosol] | several | - | - | -
MET_Dtex: D-Methionine diffusion extracellular to periplasm | D-Methionine [extracellular space] <-> D-Methionine [periplasm] | several | - | - | -
METDabcpp: D-methionine transport via ABC system, periplasmatic | ATP [cytosol] + H2O [cytosol] + D-Methionine [periplasm] -> ADP [cytosol] + H+ [cytosol] + D-Methionine [cytosol] + phosphate [cytosol] | several | - | - | -
MET_Ltex: L-methionine diffusion extracellular to periplasm | L-methionine [extracellular space] <-> L-methionine [periplasm] | several | - | - | -
MG2tex: magnesium diffusion extracellular to periplasm | magnesium [extracellular space] <-> magnesium [periplasm] | several | - | - | -
MG2abcpp: magnesium transport via ABC system, periplasmatic | ATP [cytosol] + H2O [cytosol] + magnesium [periplasm] -> ADP [cytosol] + H+ [cytosol] + magnesium [cytosol] + phosphate [cytosol] | several | - | - | -
MGt5pp: magnesium transport in/out via permease (no H+), periplasmatic | magnesium [cytosol] <-> magnesium [periplasm] | several | - | - | -
MISO_GLCtex: Misonidazole Glucuronide diffusion extracellular to periplasm | Misonidazole Glucuronide [extracellular space] <-> Misonidazole Glucuronide [periplasm] | several | - | - | -
MISO_GLCt2pp: Glucuronate transport in via proton symport Misonidazole Glucuronide, periplasmatic | H+ [periplasm] + Misonidazole Glucuronide [periplasm] -> H+ [cytosol] + Misonidazole Glucuronide [cytosol] | several | - | - | -
MISOtepp: beta-glucuronidase reaction product export Misonidazole, periplasmatic | Misonidazole [cytosol] -> Misonidazole [periplasm] | several | - | - | -
MISOtex: Misonidazole diffusion extracellular to periplasm | Misonidazole [extracellular space] <-> Misonidazole [periplasm] | several | - | - | -
MK8tpp: Menaquinone Secretion/ Uptake (Menaquinone 8), periplasmatic | Menaquinone 8 [cytosol] <-> Menaquinone 8 [periplasm] | several | - | - | -
MQN8tex: Menaquinone 8 diffusion extracellular to periplasm | Menaquinone 8 [extracellular space] <-> Menaquinone 8 [periplasm] | several | - | - | -
MN2tex: Mn2+ diffusion extracellular to periplasm | Mn2+ [extracellular space] <-> Mn2+ [periplasm] | several | - | - | -
MNt2pp: manganese transport in via proton symport, periplasmatic | H+ [periplasm] + Mn2+ [periplasm] -> H+ [cytosol] + Mn2+ [cytosol] | several | - | - | -
MNLtex: D-Mannitol diffusion extracellular to periplasm | D-Mannitol [extracellular space] <-> D-Mannitol [periplasm] | several | - | - | -
MNLptspp: mannitol transport via PEP:Pyr PTS, periplasmatic | D-Mannitol [periplasm] + Phosphoenolpyruvate [cytosol] -> D-Mannitol 1-phosphate [cytosol] + Pyruvate [cytosol] | several | - | - | -